Path2Models BMID000000142649: Aflatoxin biosynthesis
Organism: Enterococcus faecalis (strain ATCC 47077 / OG1RF)
1 reaction and 4 genes.
The model assigns no subsystems; reactions are grouped by the KEGG pathway of their KEGG reaction, so a group may be only a fragment of its pathway. Arrows are two-way because the pipeline did not curate directions.

1. Acetyl-CoA:carbon-dioxide ligase (ADP-forming), EC 6.4.1.2
   H(+) + malonyl-CoA(5-) + ADP + phosphate <=> acetyl-CoA(4-) + ATP + bicarbonate  (intracellular)
   Genes: OG1RF_12178 or OG1RF_12179 or OG1RF_12180 or OG1RF_12182

Genes: OG1RF_12178, OG1RF_12179, OG1RF_12180, OG1RF_12182